# Glutathione metabolism - Polynucleobacter sp. HIN6
KEGG pathway polh00480
Organism: Polynucleobacter sp. HIN6 (Prokaryotes > Bacteria > Betaproteobacteria > Polynucleobacter)
Derived from the reference map by orthology, which does not show that the pathway is active here.
Only part of this genome's gene assignments is listed here.
Class: Metabolism > Metabolism of other amino acids

Reactions:
* L-Glutamate => gamma-L-Glutamyl-L-cysteine. ATP + L-Glutamate + L-Cysteine <=> ADP + Orthophosphate + gamma-L-Glutamyl-L-cysteine (R00894, EC 6.3.2.2). Catalysed by glutamate---cysteine ligase: gshA (PHIN6_16700).
* NADP+ => NADPH. Isocitrate + NADP+ <=> 2-Oxoglutarate + CO2 + NADPH + H+ (R00267, EC 1.1.1.42). Catalysed by isocitrate dehydrogenase: icd (PHIN6_14540).
